Terpenoid backbone biosynthesis in Enterococcus villorum
Subsystem of 112904.0 (lanl/friendlyNets), a genome-scale metabolic model of Enterococcus villorum. It holds 12 reactions and 8 genes.
The model file names no subsystems; reactions are grouped by the subsystem or pathway that their identifiers have in BiGG, VMH, KEGG or MetaCyc, so a group may be only a fragment of its pathway.

1. (R)-Mevalonate:NADP+ oxidoreductase (CoA acylating) (rxn01501_c0), EC 1.1.1.34
   2 NADPH + 2 H+ + HMG-CoA -> Mevalonic acid + 2 NADP + CoA  (cytosol)
   Genes: WP_081184913.1

2. ATP:(R)-mevalonate 5-phosphotransferase (rxn01607_c0), EC 2.7.1.36
   ATP + Mevalonic acid -> 5-phosphomevalonate + ADP + H+  (cytosol)
   Genes: WP_081183542.1

3. ATP:(R)-5-phosphomevalonate phosphotransferase (rxn02322_c0), EC 2.7.4.2
   ATP + H+ + 5-phosphomevalonate -> ADP + 5-diphosphomevalonate  (cytosol)
   Genes: WP_081183545.1

4. ATP:(R)-5-diphosphomevalonate carboxy-lyase (adding ATP; isopentenyl-diphosphate-forming) (rxn00829_c0), EC 4.1.1.33
   5-diphosphomevalonate + ATP -> ADP + Phosphate + CO2 + Isopentenyldiphosphate  (cytosol)
   Genes: WP_081183543.1

5. Isopentenyl-diphosphate delta3-delta2-isomerase (rxn00830_c0), EC 5.3.3.2
   Isopentenyldiphosphate <-> DMAPP  (cytosol)
   Genes: WP_081183546.1

6. Dimethylallyl-diphosphate:isopentenyl-diphosphate (rxn01213_c0), EC 2.5.1.1
   Isopentenyldiphosphate + DMAPP -> PPi + H+ + Geranyldiphosphate  (cytosol)

7. Geranyl-diphosphate:isopentenyl-diphosphate geranyltrans-transferase (rxn01466_c0), EC 2.5.1.10
   Geranyldiphosphate + Isopentenyldiphosphate -> PPi + H+ + Farnesyldiphosphate  (cytosol)
   Genes: WP_081182385.1

8. (2E,6E)-farnesyl-diphosphate:isopentenyl-diphosphate farnesyltranstransferase (adding 4 isopentenyl units) (rxn16108_c0), EC 2.5.1.30
   4 Isopentenyldiphosphate + Farnesyldiphosphate -> 4 PPi + 4 H+ + all-trans-Heptaprenyl diphosphate  (cytosol)
   Genes: WP_081184103.1 or WP_010750058.1

9. (2E,6E)-farnesyl-diphosphate:isopentenyl-diphosphate cistransferase (adding 8 isopentenyl units) (rxn04308_c0), EC 2.5.1.31
   7 Isopentenyldiphosphate + trans,trans,cis-Geranylgeranyl diphosphate -> 7 PPi + 7 H+ + Bactoprenyl diphosphate  (cytosol)

10. isopentenyl phosphate kinase (rxn20839_c0), EC 2.7.4.-, 2.7.4.26
   ATP + H+ + Isopentenyl phosphate -> ADP + Isopentenyldiphosphate  (cytosol)

11. S-Adenosyl-L-methionine:protein-C-terminal-S-farnesyl-L-cysteine O-methyltransferase (rxn06710_c0), EC 2.1.1.100
   Protein C-terminal S-farnesyl-L-cysteine methyl ester + S-Adenosyl-homocysteine -> Protein C-terminal S-farnesyl-L-cysteine + S-Adenosyl-L-methionine  (cytosol)

12. prenylcycteine methylesterase (rxn16687_c0), EC 3.1.1.-
   H+ + Methanol + Protein C-terminal S-farnesyl-L-cysteine -> H2O + Protein C-terminal S-farnesyl-L-cysteine methyl ester  (cytosol)

Genes: WP_081183546.1, WP_081184913.1, WP_081183543.1, WP_081183542.1, WP_081183545.1, WP_081182385.1, WP_081184103.1, WP_010750058.1